Peptide metabolism in Streptococcus pneumoniae GA04216
Subsystem of AGORA2 Streptococcus pneumoniae GA04216, a genome-scale metabolic model of Streptococcus pneumoniae GA04216, version 2.01. It holds 18 reactions and 2 genes.

1. Hydrolysis of L-alanyl-L-aspartate (ALAASP1c), EC 3.4.11.23
   L-alanyl-L-aspartate + H2O <=> L-alanine + L-aspartate  (cytosol)
   Genes: CN21_RS08020 or CN21_RS04040
   MetaNetX MNXR63966

2. Hydrolysis of L-alanyl-L-glutamine (ALAGLN1c), EC 3.4.11.23
   L-alanyl-L-glutamine + H2O <=> L-alanine + L-glutamine  (cytosol)
   Genes: CN21_RS08020 or CN21_RS04040
   MetaNetX MNXR63967

3. Hydrolysis of L-alanyl-L-glutamate (ALAGLU1c), EC 3.4.11.23
   L-alanyl-L-glutamate + H2O <=> L-alanine + L-glutamate  (cytosol)
   Genes: CN21_RS08020 or CN21_RS04040
   MetaNetX MNXR46338

4. Hydrolysis of L-alanylglycine (ALAGLY1c), EC 3.4.11.23
   L-alanylglycine + H2O <=> L-alanine + Glycine  (cytosol)
   Genes: CN21_RS08020 or CN21_RS04040
   MetaNetX MNXR63968

5. Hydrolysis of L-alanyl-L-histidine (ALAHIS1c), EC 3.4.11.23
   L-alanyl-L-histidine + H2O <=> L-alanine + L-histidine  (cytosol)
   Genes: CN21_RS08020 or CN21_RS04040
   MetaNetX MNXR63969

6. Hydrolysis of L-alanyl-L-leucine (ALALEU1c), EC 3.4.11.23
   L-alanyl-L-leucine + H2O <=> L-alanine + L-leucine  (cytosol)
   Genes: CN21_RS08020 or CN21_RS04040
   MetaNetX MNXR14387

7. Hydrolysis of L-alanyl-L-threonine (ALATHR1c), EC 3.4.11.23
   L-alanyl-L-threonine + H2O <=> L-alanine + L-threonine  (cytosol)
   Genes: CN21_RS08020 or CN21_RS04040
   MetaNetX MNXR80879

8. Hydrolysis of L-methionyl-L-alanine (METALA1c), EC 3.4.11.23
   H2O + L-methionyl-L-alanine <=> L-alanine + L-methionine  (cytosol)
   Genes: CN21_RS08020 or CN21_RS04040
   MetaNetX MNXR80876

9. Hydrolysis of Glycyl-L-methionine (GLYMET1c), EC 3.4.11.23
   Glycyl-L-methionine + H2O <=> Glycine + L-methionine  (cytosol)
   Genes: CN21_RS08020 or CN21_RS04040
   MetaNetX MNXR63965

10. Hydrolysis of Glycyl-L-asparagine (GLYASN1c), EC 3.4.11.23
   Glycyl-L-asparagine + H2O <=> L-asparagine + Glycine  (cytosol)
   Genes: CN21_RS08020 or CN21_RS04040
   MetaNetX MNXR63971

11. Hydrolysis of Glycyl-L-aspartate (GLYASP1c), EC 3.4.11.23
   Glycyl-L-aspartate + H2O <=> L-aspartate + Glycine  (cytosol)
   Genes: CN21_RS08020 or CN21_RS04040
   MetaNetX MNXR63975

12. Hydrolysis of Glycyl-L-glutamine (GLYGLN1c), EC 3.4.11.23
   Glycyl-L-glutamine + H2O <=> L-glutamine + Glycine  (cytosol)
   Genes: CN21_RS08020 or CN21_RS04040
   MetaNetX MNXR63972

13. Hydrolysis of Glycyl-L-glutamate (GLYGLU1c), EC 3.4.11.23
   Glycyl-L-glutamate + H2O <=> L-glutamate + Glycine  (cytosol)
   Genes: CN21_RS08020 or CN21_RS04040
   MetaNetX MNXR63973

14. Hydrolysis of Glycylleucine (GLYLEUHYDROc), EC 3.4.11.2
   Glycylleucine + H2O <=> Glycine + L-leucine  (cytosol)
   Genes: CN21_RS08020 or CN21_RS04040
   MetaNetX MNXR100349

15. Hydrolysis of Glycylphenylalanine (GLYPHEHYc), EC 3.4.11.2
   Glycylphenylalanine + H2O <=> Glycine + L-phenylalanine  (cytosol)
   Genes: CN21_RS08020 or CN21_RS04040
   MetaNetX MNXR100357

16. Hydrolysis of Prolylglycine (GLYPROPRO1c), EC 3.4.13.18
   Glycylproline + H2O <=> Glycine + L-proline  (cytosol)
   Genes: CN21_RS08020 or CN21_RS04040
   MetaNetX MNXR100360

17. Hydrolysis of Glycyl-L-tyrosine (GLYTYR1c), EC 3.4.11.23
   Glycyl-L-tyrosine + H2O <=> Glycine + L-tyrosine  (cytosol)
   Genes: CN21_RS08020 or CN21_RS04040
   MetaNetX MNXR29607

18. Gly-Cys aminopeptidase (AMPTASEGC)
   Gly-Cys + H2O => L-cysteine + Glycine  (cytosol)
   Genes: CN21_RS08020 or CN21_RS04040
   MetaNetX MNXR29604

Genes: CN21_RS08020, CN21_RS04040